Organism: Rattus norvegicus
Category: Metabolite Pathway / Metabolic

## Description
A triglyceride (TG, triacylglycerol, TAG, or triacylglyceride) is an ester derived from glycerol and three fatty acids. Triglycerides are the main constituents of body fat in humans and other animals, as well as vegetable fat. They are also present in the blood to enable the bidirectional transference of adipose fat and blood glucose from the liver, and are a major component of human skin oils (Wikipedia). De novo biosynthesis of triglycerides is also known as the phosphatidic acid pathway, and it is mainly associated with the liver and adipose tissue. All membrane-localized enzymes are coloured dark green in the image. First, dihydroxyacetone phosphate (or glycerone phosphate) from glycolysis is used by the cytosolic enzyme glycerol-3-phosphate dehydrogenase [NAD(+)] to synthesize sn-glycerol 3-phosphate. Second, the mitochondrial outer membrane enzyme glycerol-3-phosphate acyltransferase esterifies an acyl-group to the sn-1 position of sn-glycerol 3-phosphate to form 1-acyl-sn-glycerol 3-phosphate (lysophosphatidic acid or LPA). The next three steps are localized to the endoplasmic reticulum membrane. The enzyme 1-acyl-sn-glycerol-3-phosphate acyltransferase converts LPA into phosphatidic acid (1,2-diacyl-sn-glycerol 3-phosphate) by esterifying an acyl-group to the sn-2 position of the glycerol backbone. Next, magnesium-dependent phosphatidate phosphatase catalyzes the conversion of phosphatidic acid into diacylglycerol. Last, the enzyme diacylglycerol O-acyltransferase synthesizes triacylglycerol from diacylglycerol and a fatty acyl-CoA.

## Reactions and transport
1. NADH + Dihydroxyacetone phosphate + Hydrogen Ion => NAD + Glycerol 3-phosphate; catalyst: Glycerol-3-phosphate dehydrogenase [NAD(+)], cytoplasmic (Gpd1l)
2. Eicosanoyl-CoA + Glycerol 3-phosphate => Coenzyme A + LPA(20:0/0:0); catalyst: Glycerol-3-phosphate acyltransferase 2, mitochondrial (Gpat2)
3. Transport: LPA(20:0/0:0) [Mitochondrial Outer Membrane] => LPA(20:0/0:0) [Endoplasmic Reticulum Membrane]
4. LPA(20:0/0:0) + Tridecanoyl-CoA => Coenzyme A + PA(20:0/13:0); catalyst: 1-acylglycerol-3-phosphate O-acyltransferase 1
5. Water + PA(20:0/13:0) => Phosphate + DG(20:0/13:0/0:0); catalyst: Lipin 2
6. Docosanoyl-CoA + DG(20:0/13:0/0:0) => Coenzyme A + TG(20:0/13:0/22:0); catalyst: Diacylglycerol O-acyltransferase (Dgat1)

## Linked pathways
Glycolysis via Dihydroxyacetone phosphate

## Proteins
Glycerol-3-phosphate dehydrogenase [NAD(+)] (Gpd1l, D3ZAP9); Glycerol-3-phosphate acyltransferase 2, mitochondrial (Gpat2, D3ZI76); 1-acylglycerol-3-phosphate O-acyltransferase 1; Lipin 2; Diacylglycerol O-acyltransferase 1 (Dgat1, Q9ERM3)

## Metabolites
Coenzyme A; DG(20:0/13:0/0:0); Dihydroxyacetone phosphate; Docosanoyl-CoA; Eicosanoyl-CoA; Glycerol 3-phosphate; Hydrogen Ion; LPA(20:0/0:0); NAD; NADH; PA(20:0/13:0); Phosphate; TG(20:0/13:0/22:0); Tridecanoyl-CoA; Water

## References
PMID 15057822, PMID 22673903

Pathway: De Novo Triacylglycerol Biosynthesis TG(20:0/13:0/22:0) (SMP0104586, PW105627)